Threonine and Lysine Metabolism in an organism or community that the file does not name
Subsystem of ModelinRefCondition_phllqne_c (bgoli/cbmpy-dev), a genome-scale metabolic model of an organism or community that the file does not name. It holds 10 reactions.
The model file names no subsystems; reactions are grouped by the subsystem or pathway that their identifiers have in BiGG, VMH, KEGG or MetaCyc, so a group may be only a fragment of its pathway.

1. homoserine kinase (HSK), EC 2.7.1.39
   ATP + L-Homoserine -> ADP + H+ + O-Phospho-L-homoserine  (cytosol)

2. threonine synthase (THRS), EC 4.2.3.1
   H2O + O-Phospho-L-homoserine -> Phosphate + L-Threonine  (cytosol)

3. succinyl-diaminopimelate desuccinylase (SDPDS), EC 3.5.1.18
   H2O + N-Succinyl-LL-2,6-diaminoheptanedioate -> LL-2,6-Diaminoheptanedioate + Succinate  (cytosol)

4. diaminopimelate epimerase (DAPE), EC 5.1.1.7
   LL-2,6-Diaminoheptanedioate <-> meso-2,6-Diaminoheptanedioate  (cytosol)

5. diaminopimelate decarboxylase (DAPDC), EC 4.1.1.20
   H+ + meso-2,6-Diaminoheptanedioate -> CO2 + L-Lysine  (cytosol)

6. lysine decarboxylase (LYSDC), EC 4.1.1.18
   H+ + L-Lysine -> CO2 + 1,5-Diaminopentane  (cytosol)

7. succinyldiaminopimelate transaminase (SDPTA), EC 2.6.1.17
   2-Oxoglutarate + N-Succinyl-LL-2,6-diaminoheptanedioate <-> L-Glutamate + N-Succinyl-2-L-amino-6-oxoheptanedioate  (cytosol)

8. dihydrodipicolinate synthase (DHDPS)
   Pyruvate + L-Aspartate 4-semialdehyde -> H+ + 2 H2O + 2,3-Dihydrodipicolinate  (cytosol)

9. dihydrodipicolinate reductase (NADPH) (DHDPRy), EC 1.3.1.26
   H+ + NADPH + 2,3-Dihydrodipicolinate -> NADP+ + 2,3,4,5-Tetrahydrodipicolinate  (cytosol)

10. tetrahydrodipicolinate succinylase (THDPS), EC 2.3.1.117
   H2O + 2,3,4,5-Tetrahydrodipicolinate + Succinyl-CoA -> CoA + N-Succinyl-2-L-amino-6-oxoheptanedioate  (cytosol)